One subsystem of output_orthofinder_from_sf301 (PaulineGHG/aucomana), a genome-scale metabolic model of an organism or community that the file does not name: 4 reactions and 10 genes.

1. fumarase B, fumarate hydratase Class I
   (S)-malate ⇌ H2O + fumarate  (cytosol)
   Genes: (ECIAI1_1663) or (ECIAI1_1662) or (ECIAI1_4352)

2. fumarate reductase, anaerobic
   a menaquinol + fumarate ⇌ a menaquinone + succinate  (cytosol)
   Genes: (ECIAI1_4389) or (ECIAI1_4391) or (ECIAI1_4390) or (ECIAI1_4388)

3. malate dehydrogenase
   (S)-malate + NAD+ ⇌ oxaloacetate + NADH + H+  (cytosol)
   Genes: (ECIAI1_3378) or (ECIAI1_1483)

4. methylmalonyl-CoA mutase (MCM)
   (R)-methylmalonyl-CoA ⇌ succinyl-CoA  (cytosol)
   Genes: ECIAI1_3037

Genes: ECIAI1_1663, ECIAI1_1662, ECIAI1_4352, ECIAI1_3378, ECIAI1_1483, ECIAI1_3037, ECIAI1_4389, ECIAI1_4391, ECIAI1_4390, ECIAI1_4388

Subsystem: pyruvate fermentation to propanoate I